A KEGG organism pathway
Organism: Bacillus thuringiensis serovar finitimus YBT-020 (Prokaryotes > Bacteria > Bacilli > Bacillus)
Derived from the reference map by orthology, which does not show that the pathway is active here.

[Reaction sequence 1]
Step 1: 5-Phospho-alpha-D-ribose 1-diphosphate <=> 1-(5-Phospho-D-ribosyl)-ATP. 1-(5-Phospho-D-ribosyl)-ATP + Diphosphate <=> ATP + 5-Phospho-alpha-D-ribose 1-diphosphate (R01071, EC 2.4.2.17). Catalysed by ATP phosphoribosyltransferase: hisG (YBT020_07675); ATP phosphoribosyltransferase regulatory subunit: hisZ (YBT020_07670).
Step 2: 1-(5-Phospho-D-ribosyl)-ATP => Phosphoribosyl-AMP. 1-(5-Phospho-D-ribosyl)-ATP + H2O <=> Phosphoribosyl-AMP + Diphosphate (R04035, EC 3.6.1.31). Catalysed by phosphoribosyl-ATP pyrophosphohydrolase: hisE (YBT020_07710).
Step 3: Phosphoribosyl-AMP => 5-(5-Phospho-D-ribosylaminoformimino)-1-(5-phosphoribosyl)-imidazole-4-carboxamide. Phosphoribosyl-AMP + H2O <=> 5-(5-Phospho-D-ribosylaminoformimino)-1-(5-phosphoribosyl)-imidazole-4-carboxamide (R04037, EC 3.5.4.19). Catalysed by phosphoribosyl-AMP cyclohydrolase: hisI (YBT020_07705).
Step 4: 5-(5-Phospho-D-ribosylaminoformimino)-1-(5-phosphoribosyl)-imidazole-4-carboxamide <=> N-(5'-Phospho-D-1'-ribulosylformimino)-5-amino-1-(5''-phospho-D-ribosyl)-4-imidazolecarboxamide (R04640, EC 5.3.1.16). Catalysed by phosphoribosylformimino-5-aminoimidazole carboxamide ribotide isomerase: YBT020_07695.
Step 5: N-(5'-Phospho-D-1'-ribulosylformimino)-5-amino-1-(5''-phospho-D-ribosyl)-4-imidazolecarboxamide => D-erythro-1-(Imidazol-4-yl)glycerol 3-phosphate. N-(5'-Phospho-D-1'-ribulosylformimino)-5-amino-1-(5''-phospho-D-ribosyl)-4-imidazolecarboxamide + L-Glutamine <=> D-erythro-1-(Imidazol-4-yl)glycerol 3-phosphate + 1-(5'-Phosphoribosyl)-5-amino-4-imidazolecarboxamide + L-Glutamate (R04558, EC 4.3.2.10). Catalysed by imidazole glycerol-phosphate synthase subunit HisF: YBT020_07700; imidazole glycerol-phosphate synthase subunit HisH: hisH (YBT020_07690).
Step 6: D-erythro-1-(Imidazol-4-yl)glycerol 3-phosphate => 3-(Imidazol-4-yl)-2-oxopropyl phosphate. D-erythro-1-(Imidazol-4-yl)glycerol 3-phosphate <=> 3-(Imidazol-4-yl)-2-oxopropyl phosphate + H2O (R03457, EC 4.2.1.19). Catalysed by imidazoleglycerol-phosphate dehydratase: hisB (YBT020_07685).
Step 7: 3-(Imidazol-4-yl)-2-oxopropyl phosphate <=> L-Histidinol phosphate. L-Histidinol phosphate + 2-Oxoglutarate <=> 3-(Imidazol-4-yl)-2-oxopropyl phosphate + L-Glutamate (R03243, EC 2.6.1.9). Catalysed by histidinol-phosphate aminotransferase: YBT020_08240, YBT020_14735.
Step 8: L-Histidinol phosphate => L-Histidinol. L-Histidinol phosphate + H2O <=> L-Histidinol + Orthophosphate (R03013, EC 3.1.3.15). Catalysed by histidinol-phosphatase (PHP family): YBT020_07715.
Step 9: L-Histidinol => L-Histidinal. L-Histidinol + NAD+ <=> L-Histidinal + NADH + H+ (R03012, EC 1.1.1.23). Catalysed by histidinol dehydrogenase: hisD (YBT020_07680).
Step 10: L-Histidinal => L-Histidine. L-Histidinal + H2O + NAD+ <=> L-Histidine + NADH + H+ (R01163, EC 1.1.1.23). Catalysed by histidinol dehydrogenase: hisD.

[Reaction sequence 2 (genes listed for only part of it)]
Step 1: L-Histidine => Urocanate. L-Histidine <=> Urocanate + Ammonia (R01168, EC 4.3.1.3). Catalysed by histidine ammonia-lyase: YBT020_17910.
Step 2: Urocanate => 4-Imidazolone-5-propanoate. 4-Imidazolone-5-propanoate <=> Urocanate + H2O (R02914, EC 4.2.1.49). Catalysed by urocanate hydratase: YBT020_17905.
Step 3: 4-Imidazolone-5-propanoate => N-Formimino-L-glutamate. 4-Imidazolone-5-propanoate + H2O <=> N-Formimino-L-glutamate (R02288, EC 3.5.2.7). Catalysed by imidazolonepropionase: YBT020_17900.
Step 4: N-Formimino-L-glutamate => N-Formyl-L-glutamate. Reaction R02286. No gene is listed for this step.
Step 5: N-Formyl-L-glutamate => L-Glutamate. Reaction R00525. No gene is listed for this step.
Alternative to steps 4-5: N-Formimino-L-glutamate => L-Glutamate. N-Formimino-L-glutamate + H2O <=> L-Glutamate + Formamide (R02285, EC 3.5.3.8). Catalysed by formiminoglutamase: YBT020_17895.

[Further reactions]
Imidazole-4-acetaldehyde => Imidazole-4-acetate. Imidazole-4-acetaldehyde + NAD+ + H2O <=> Imidazole-4-acetate + NADH + H+ (R04065, EC 1.2.1.3). Catalysed by aldehyde dehydrogenase (NAD+): YBT020_07075, YBT020_14150, YBT020_17405, YBT020_25510.

[Compounds on the reference map, across all species]
L-Glutamate; 2-Oxoglutarate; L-Aspartate; 5-Phospho-alpha-D-ribose 1-diphosphate; L-Histidine; Carnosine; Histamine; N-Formimino-L-glutamate; Urocanate; L-Histidinol; N-Formyl-L-aspartate; N-Formyl-L-glutamate; L-Histidinol phosphate; N(pi)-Methyl-L-histidine; beta-Alanyl-N(pi)-methyl-L-histidine; 3-(Imidazol-4-yl)-2-oxopropyl phosphate; L-Histidinal; 1-(5-Phospho-D-ribosyl)-ATP; Phosphoribosyl-AMP; Imidazole-4-acetate; Imidazol-5-yl-pyruvate; N-Formimino-L-aspartate; 4-Imidazolone-5-propanoate; 1-(5-Phosphoribosyl)imidazole-4-acetate; D-erythro-1-(Imidazol-4-yl)glycerol 3-phosphate; 1-(5'-Phosphoribosyl)-5-amino-4-imidazolecarboxamide; 5-(5-Phospho-D-ribosylaminoformimino)-1-(5-phosphoribosyl)-imidazole-4-carboxamide; N-(5'-Phospho-D-1'-ribulosylformimino)-5-amino-1-(5''-phospho-D-ribosyl)-4-imidazolecarboxamide; N-Methylhistamine; Imidazole-4-acetaldehyde; (1-Ribosylimidazole)-4-acetate; 4-Imidazolone-5-acetate; 4-(beta-Acetylaminoethyl)imidazole; Hydantoin-5-propionate; Imidazole lactate; Ergothioneine; Thiourocanic acid; 4-Oxoglutaramate; Hercynine; Methylimidazole acetaldehyde; Methylimidazoleacetic acid; N-Carbamyl-L-glutamate; Isoglutamine; Formylisoglutamine; Dihydrourocanate; S-(Hercyn-2-yl)-L-cysteine S-oxide; gamma-L-Glutamyl-S-(hercyn-2-yl)-L-cysteine S-oxide

Name of this pathway: Histidine metabolism - Bacillus thuringiensis serovar finitimus YBT-020
KEGG pathway btf00340
Class: Metabolism > Amino acid metabolism

[Modules complete in this genome]
Histidine biosynthesis, PRPP => histidine (M00026)
Histidine degradation, histidine => N-formiminoglutamate => glutamate (M00045)

[Related pathways]
Pentose phosphate pathway; Purine metabolism; Alanine, aspartate and glutamate metabolism
